AGORA2 Cutibacterium acnes HL060PA1: Starch and sucrose metabolism
Organism: Cutibacterium acnes HL060PA1
15 reactions and 24 genes.

1. 1,4-beta-D-Glucan glucohydrolase (BGLA), EC 3.2.1.21
   cellobiose + Water → 2 D-glucose  (cytosol)
   Genes: HMPREF9582_RS01770 or WP_002532831.1

2. Maltose phosphorylase (MLTP4), EC 2.4.1.8
   Maltose + hydrogenphosphate ⇌ beta D-Glucose 1-phosphate + D-glucose  (cytosol)
   Genes: HMPREF9582_RS01400 and HMPREF9582_RS01400

3. alpha,alpha-Trehalose:orthophosphate beta-D-glucosyltransferase (TREGLUDR2), EC 2.4.1.64
   hydrogenphosphate + Trehalose ⇌ beta D-Glucose 1-phosphate + D-glucose  (cytosol)
   Genes: HMPREF9582_RS01400 and HMPREF9582_RS01400

4. Sucrose:sucrose 1F-beta-D-fructosyltransferase (S1FBFRCTSLT)
   2 Sucrose ⇌ 1F-beta-D-Fructosylsucrose + D-glucose  (cytosol)
   Genes: HMPREF9582_RS03900 or WP_002514680.1

5. glycogen phosphorylase (GLCP)
   Glycogen + hydrogenphosphate → D-Glucose 1-phosphate  (cytosol)
   Genes: HMPREF9582_RS07575 or WP_002512786.1

6. 3 phospho D glyceroyl phosphate alpha D glucose 1 phosphate 6 phosphotransferase (G16BPS)
   3-Phospho-D-glyceroyl phosphate + D-Glucose 1-phosphate ⇌ 3-Phospho-D-glycerate + Alpha-D-Glucose 1,6-bisphosphate  (cytosol)
   Genes: WP_002532461.1 or WP_032499749.1 or HMPREF9582_RS07505

7. alpha,alpha-trehalose-phosphate synthase (UDP-forming) (TRE6PS), EC 2.4.1.15
   D-Glucose 6-phosphate + UDPglucose → proton + alpha,alpha-Trehalose 6-phosphate + UDP  (cytosol)
   Genes: HMPREF9582_RS02115

8. trehalose-phosphatase (TRE6PP), EC 3.1.3.12
   Water + alpha,alpha-Trehalose 6-phosphate → hydrogenphosphate + Trehalose  (cytosol)
   Genes: HMPREF9582_RS02110

9. maltose trehalose isomerase (MTI), EC 5.4.99.16
   Trehalose ⇌ Maltose  (cytosol)
   Genes: (HMPREF9582_RS01375 or WP_002521640.1) or (WP_002514099.1 or HMPREF9582_RS03275)

10. Amylomaltase (maltotriose) (AMALT1), EC 2.4.1.25
   Maltose + maltotriose → D-glucose + Maltotetraose  (cytosol)
   Genes: HMPREF9582_RS03910

11. Amylomaltase (maltotetraose) (AMALT2), EC 2.4.1.25
   Maltose + Maltotetraose → D-glucose + maltopentaose  (cytosol)
   Genes: HMPREF9582_RS03910

12. Amylomaltase (maltopentaose) (AMALT3), EC 2.4.1.25
   Maltose + maltopentaose → D-glucose + Maltohexaose  (cytosol)
   Genes: HMPREF9582_RS03910

13. Amylomaltase (maltohexaose) (AMALT4), EC 2.4.1.25
   Maltose + Maltohexaose → D-glucose + maltoheptaose  (cytosol)
   Genes: HMPREF9582_RS03910

14. Alpha-Glucosidase (MALT), EC 3.2.1.20
   Water + Maltose → 2 D-glucose  (cytosol)
   Genes: (HMPREF9582_RS10135 or WP_002514406.1 or HMPREF9582_RS08030) or (WP_002532489.1 or HMPREF9582_RS09520)

15. Alpha, Alpha-Trehalase (TREH), EC 3.2.1.28
   Water + Trehalose → 2 D-glucose  (cytosol)
   Genes: HMPREF9582_RS08025 or WP_002532570.1